AGORA2 Bacillus cereus IS075: Peptide metabolism
Organism: Bacillus cereus IS075
19 reactions and 10 genes.

1. alpha-amino acid:NAD+ oxidoreductase (deaminating) (AAAOR)
   alpha-Amino acid + H2O + NAD+ <=> 2-Oxocarboxylate + NADH + Ammonium  (cytosol)
   Genes: IAU_RS13230 or WP_001162675.1

2. Hydrolysis of L-alanyl-L-aspartate (ALAASP1c), EC 3.4.11.23
   L-alanyl-L-aspartate + H2O <=> L-alanine + L-aspartate  (cytosol)
   Genes: (IAU_RS08280 or WP_000628426.1 or IAU_RS28840 or IAU_RS17600) or IAU_RS19860 or (IAU_RS13400 or IAU_RS22395) or IAU_RS04080

3. Hydrolysis of L-alanyl-L-glutamine (ALAGLN1c), EC 3.4.11.23
   L-alanyl-L-glutamine + H2O <=> L-alanine + L-glutamine  (cytosol)
   Genes: (IAU_RS17600 or IAU_RS28840 or WP_000628426.1 or IAU_RS08280) or IAU_RS19860 or (IAU_RS13400 or IAU_RS22395) or IAU_RS04080

4. Hydrolysis of L-alanyl-L-glutamate (ALAGLU1c), EC 3.4.11.23
   L-alanyl-L-glutamate + H2O <=> L-alanine + L-glutamate  (cytosol)
   Genes: (WP_000628426.1 or IAU_RS08280 or IAU_RS28840 or IAU_RS17600) or IAU_RS19860 or (IAU_RS22395 or IAU_RS13400) or IAU_RS04080

5. Hydrolysis of L-alanylglycine (ALAGLY1c), EC 3.4.11.23
   L-alanylglycine + H2O <=> L-alanine + Glycine  (cytosol)
   Genes: (IAU_RS17600 or IAU_RS08280 or WP_000628426.1 or IAU_RS28840) or IAU_RS19860 or (IAU_RS13400 or IAU_RS22395) or IAU_RS04080

6. Hydrolysis of L-alanyl-L-histidine (ALAHIS1c), EC 3.4.11.23
   L-alanyl-L-histidine + H2O <=> L-alanine + L-histidine  (cytosol)
   Genes: (IAU_RS17600 or WP_000628426.1 or IAU_RS08280 or IAU_RS28840) or IAU_RS19860 or (IAU_RS13400 or IAU_RS22395) or IAU_RS04080

7. Hydrolysis of L-alanyl-L-leucine (ALALEU1c), EC 3.4.11.23
   L-alanyl-L-leucine + H2O <=> L-alanine + L-leucine  (cytosol)
   Genes: (IAU_RS08280 or WP_000628426.1 or IAU_RS28840 or IAU_RS17600) or IAU_RS19860 or (IAU_RS22395 or IAU_RS13400) or IAU_RS04080

8. Hydrolysis of L-alanyl-L-threonine (ALATHR1c), EC 3.4.11.23
   L-alanyl-L-threonine + H2O <=> L-alanine + L-threonine  (cytosol)
   Genes: (WP_000628426.1 or IAU_RS08280 or IAU_RS28840 or IAU_RS17600) or IAU_RS19860 or (IAU_RS22395 or IAU_RS13400) or IAU_RS04080

9. Hydrolysis of L-methionyl-L-alanine (METALA1c), EC 3.4.11.23
   H2O + L-methionyl-L-alanine <=> L-alanine + L-methionine  (cytosol)
   Genes: (IAU_RS17600 or WP_000628426.1 or IAU_RS08280 or IAU_RS28840) or IAU_RS19860 or (IAU_RS13400 or IAU_RS22395) or IAU_RS04080

10. Hydrolysis of Glycyl-L-methionine (GLYMET1c), EC 3.4.11.23
   Glycyl-L-methionine + H2O <=> Glycine + L-methionine  (cytosol)
   Genes: (IAU_RS17600 or IAU_RS08280 or WP_000628426.1 or IAU_RS28840) or IAU_RS19860 or (IAU_RS22395 or IAU_RS13400) or IAU_RS04080

11. Hydrolysis of Glycyl-L-asparagine (GLYASN1c), EC 3.4.11.23
   Glycyl-L-asparagine + H2O <=> L-asparagine + Glycine  (cytosol)
   Genes: (IAU_RS08280 or WP_000628426.1 or IAU_RS28840 or IAU_RS17600) or IAU_RS19860 or (IAU_RS22395 or IAU_RS13400) or IAU_RS04080

12. Hydrolysis of Glycyl-L-aspartate (GLYASP1c), EC 3.4.11.23
   Glycyl-L-aspartate + H2O <=> L-aspartate + Glycine  (cytosol)
   Genes: (IAU_RS17600 or IAU_RS28840 or WP_000628426.1 or IAU_RS08280) or IAU_RS19860 or (IAU_RS22395 or IAU_RS13400) or IAU_RS04080

13. Hydrolysis of Glycyl-L-glutamine (GLYGLN1c), EC 3.4.11.23
   Glycyl-L-glutamine + H2O <=> L-glutamine + Glycine  (cytosol)
   Genes: (IAU_RS17600 or WP_000628426.1 or IAU_RS08280 or IAU_RS28840) or IAU_RS19860 or (IAU_RS22395 or IAU_RS13400) or IAU_RS04080

14. Hydrolysis of Glycyl-L-glutamate (GLYGLU1c), EC 3.4.11.23
   Glycyl-L-glutamate + H2O <=> L-glutamate + Glycine  (cytosol)
   Genes: (IAU_RS17600 or WP_000628426.1 or IAU_RS28840 or IAU_RS08280) or IAU_RS19860 or (IAU_RS13400 or IAU_RS22395) or IAU_RS04080

15. Hydrolysis of Glycylleucine (GLYLEUHYDROc), EC 3.4.11.2
   Glycylleucine + H2O <=> Glycine + L-leucine  (cytosol)
   Genes: (IAU_RS08280 or WP_000628426.1 or IAU_RS28840 or IAU_RS17600) or IAU_RS19860 or (IAU_RS13400 or IAU_RS22395) or IAU_RS04080

16. Hydrolysis of Glycylphenylalanine (GLYPHEHYc), EC 3.4.11.2
   Glycylphenylalanine + H2O <=> Glycine + L-phenylalanine  (cytosol)
   Genes: (IAU_RS17600 or IAU_RS08280 or WP_000628426.1 or IAU_RS28840) or IAU_RS19860 or (IAU_RS22395 or IAU_RS13400) or IAU_RS04080

17. Hydrolysis of Prolylglycine (GLYPROPRO1c), EC 3.4.13.18
   Glycylproline + H2O <=> Glycine + L-proline  (cytosol)
   Genes: (IAU_RS17600 or IAU_RS08280 or WP_000628426.1 or IAU_RS28840) or IAU_RS19860 or (IAU_RS13400 or IAU_RS22395) or IAU_RS04080

18. Hydrolysis of Glycyl-L-tyrosine (GLYTYR1c), EC 3.4.11.23
   Glycyl-L-tyrosine + H2O <=> Glycine + L-tyrosine  (cytosol)
   Genes: (WP_000628426.1 or IAU_RS08280 or IAU_RS28840 or IAU_RS17600) or IAU_RS19860 or (IAU_RS22395 or IAU_RS13400) or IAU_RS04080

19. Gly-Cys aminopeptidase (AMPTASEGC)
   Gly-Cys + H2O => L-cysteine + Glycine  (cytosol)
   Genes: (IAU_RS17600 or IAU_RS28840 or WP_000628426.1 or IAU_RS08280) or IAU_RS19860 or (IAU_RS13400 or IAU_RS22395) or IAU_RS04080

Genes: IAU_RS13230, WP_001162675.1, IAU_RS08280, WP_000628426.1, IAU_RS28840, IAU_RS17600, IAU_RS19860, IAU_RS13400, IAU_RS22395, IAU_RS04080